# Thiamine metabolism - Microbacterium sp. Nx66
KEGG pathway minx00730
Organism: Microbacterium sp. Nx66 (Prokaryotes > Bacteria > Actinomycetota > Microbacterium)
The steps and any description are KEGG's general ones. This genome's genes are matched to them by orthology.
Only part of this genome's gene assignments is listed here.
Class: Metabolism > Metabolism of cofactors and vitamins

Thiamine salvage pathway, HMP/HET => TMP (module M00899, complete in this genome)
1. 5-(2-Hydroxyethyl)-4-methylthiazole => 4-Methyl-5-(2-phosphooxyethyl)thiazole. ATP + 5-(2-Hydroxyethyl)-4-methylthiazole <=> ADP + 4-Methyl-5-(2-phosphooxyethyl)thiazole (R04448, EC 2.7.1.50). Catalysed by hydroxyethylthiazole kinase: thiM (MICNX66_2210).
2. New starting compound: 4-Amino-5-hydroxymethyl-2-methylpyrimidine => 4-Amino-2-methyl-5-(phosphooxymethyl)pyrimidine. ATP + 4-Amino-5-hydroxymethyl-2-methylpyrimidine <=> ADP + 4-Amino-2-methyl-5-(phosphooxymethyl)pyrimidine (R03471, EC 2.7.1.49). Catalysed by hydroxymethylpyrimidine kinase / phosphomethylpyrimidine kinase / thiamine-phosphate diphosphorylase: thiED (MICNX66_2209).
3. 4-Amino-2-methyl-5-(phosphooxymethyl)pyrimidine => 4-Amino-5-hydroxymethyl-2-methylpyrimidine diphosphate. ATP + 4-Amino-2-methyl-5-(phosphooxymethyl)pyrimidine <=> ADP + 4-Amino-5-hydroxymethyl-2-methylpyrimidine diphosphate (R04509, EC 2.7.4.7). Catalysed by hydroxymethylpyrimidine kinase / phosphomethylpyrimidine kinase / thiamine-phosphate diphosphorylase: thiED.
4. 4-Amino-5-hydroxymethyl-2-methylpyrimidine diphosphate + 4-Methyl-5-(2-phosphooxyethyl)thiazole => Thiamin monophosphate. 4-Amino-5-hydroxymethyl-2-methylpyrimidine diphosphate + 4-Methyl-5-(2-phosphooxyethyl)thiazole <=> Diphosphate + Thiamin monophosphate (R03223, EC 2.5.1.3). Catalysed by hydroxymethylpyrimidine kinase / phosphomethylpyrimidine kinase / thiamine-phosphate diphosphorylase: thiED.

Further reactions
* 4-Amino-5-hydroxymethyl-2-methylpyrimidine diphosphate + 2-(2-Carboxy-4-methylthiazol-5-yl)ethyl phosphate => Thiamin monophosphate. 4-Amino-5-hydroxymethyl-2-methylpyrimidine diphosphate + 2-(2-Carboxy-4-methylthiazol-5-yl)ethyl phosphate <=> Thiamin monophosphate + Diphosphate + CO2 (R10712, EC 2.5.1.3). Catalysed by hydroxymethylpyrimidine kinase / phosphomethylpyrimidine kinase / thiamine-phosphate diphosphorylase: thiED.
* Thiamin monophosphate => Thiamin diphosphate. ATP + Thiamin monophosphate <=> ADP + Thiamin diphosphate (R00617, EC 2.7.4.16). Catalysed by thiamine-monophosphate kinase: thiL (MICNX66_1547).
* [Enzyme]-cysteine + L-Cysteine => [Enzyme]-S-sulfanylcysteine. [Enzyme]-cysteine + L-Cysteine <=> [Enzyme]-S-sulfanylcysteine + L-Alanine (R07460, EC 2.8.1.7). Catalysed by cysteine desulfurase: iscS (MICNX66_1139), iscS (MICNX66_1610).

Modules complete in this genome
* Thiamine salvage pathway, HMP/HET => TMP (M00899)
